Purine synthesis in Campylobacter curvus 525 92
Subsystem of AGORA2 Campylobacter curvus 525 92, a genome-scale metabolic model of Campylobacter curvus 525 92, version 2.01. It holds 11 reactions and 12 genes.

reaction | equation | compartment | EC | gene rule | PMID
ADSL1r: adenylsuccinate lyase | N6-(1,2-Dicarboxyethyl)-AMP ⇌ AMP + Fumarate | cytosol | 4.3.2.2 | 360105.10.peg.442 or 360105.10.peg.52 | -
ADSL2r: adenylosuccinate lyase | (S)-2-[5-Amino-1-(5-phospho-D-ribosyl)imidazole-4-carboxamido]succinate ⇌ 5-Amino-1-(5-Phospho-D-ribosyl)imidazole-4-carboxamide + Fumarate | cytosol | 4.3.2.2 | 360105.10.peg.442 or 360105.10.peg.52 | -
AICART: Phosphoribosylaminoimidazolecarboxamide Formyltransferase | 10-Formyltetrahydrofolate + 5-Amino-1-(5-Phospho-D-ribosyl)imidazole-4-carboxamide ⇌ 5-Formamido-1-(5-phospho-D-ribosyl)imidazole-4-carboxamide + 5,6,7,8-Tetrahydrofolate | cytosol | 2.1.2.3 | 360105.8.1183_12.peg | -
IMPC: IMP Cyclohydrolase | Water + IMP ⇌ 5-Formamido-1-(5-phospho-D-ribosyl)imidazole-4-carboxamide | cytosol | 2.1.2.3, 3.5.4.10 | 360105.8.1183_12.peg | -
GLUPRT: Glutamine Phosphoribosyldiphosphate Amidotransferase | L-glutamine + Water + 5-Phospho-alpha-D-ribose 1-diphosphate → L-glutamate + Diphosphate + 5-Phospho-beta-D-ribosylamine | cytosol | 2.4.2.14 | 360105.8.229.peg | -
PRAGS: phosphoribosylglycinamide synthetase | ATP + Glycine + 5-Phospho-beta-D-ribosylamine → ADP + N1-(5-Phospho-D-ribosyl)glycinamide + proton + hydrogenphosphate | cytosol | 6.3.4.13 | 360105.8.547.peg | -
GARFTi: phosphoribosylglycinamide formyltransferase, irreversible | 10-Formyltetrahydrofolate + N1-(5-Phospho-D-ribosyl)glycinamide → N2-Formyl-N1-(5-phospho-D-ribosyl)glycinamide + proton + 5,6,7,8-Tetrahydrofolate | cytosol | 2.1.2.2 | 360105.8.148_3.peg | -
PRFGS: Phosphoribosylformylglycinamidine Synthase | ATP + N2-Formyl-N1-(5-phospho-D-ribosyl)glycinamide + L-glutamine + Water → ADP + 2-(Formamido)-N1-(5-phospho-D-ribosyl)acetamidine + L-glutamate + proton + hydrogenphosphate | cytosol | 6.3.5.3 | 360105.8.1053_7.peg or 360105.8.1054_6.peg or 360105.8.1186_5.peg | -
PRAIS: phosphoribosylaminoimidazole synthase | ATP + 2-(Formamido)-N1-(5-phospho-D-ribosyl)acetamidine → ADP + 5-amino-1-(5-phospho-D-ribosyl)imidazole + 2 proton + hydrogenphosphate | cytosol | 6.3.3.1 | 360105.8.69_8.peg | -
AIRC4: Phosphoribosylaminoimidazole carboxylase | 5-amino-1-(5-phospho-D-ribosyl)imidazole + ATP + Bicarbonate → 5-amino-1-(5-phospho-D-ribosyl)imidazole-4-carboxylate + ADP + proton + hydrogenphosphate | cytosol | 4.1.1.21 | 360105.8.1327_22.peg | -
PRASCSi: phosphoribosylaminoimidazolesuccinocarboxamide synthase | 5-amino-1-(5-phospho-D-ribosyl)imidazole-4-carboxylate + L-aspartate + ATP → (S)-2-[5-Amino-1-(5-phospho-D-ribosyl)imidazole-4-carboxamido]succinate + ADP + proton + hydrogenphosphate | cytosol | 6.3.2.6 | 360105.8.1052_10.peg | -